Organism: Mus musculus
Category: Metabolite Pathway / Metabolic
Propagated by homology from PW016068

## Summary
Phosphatidylethanolamines (PE) are a class of phospholipids that incorporate a phosphoric acid headgroup into a diacylglycerol backbone. They are the second most abundant phospholipid in eukaryotic cell membranes, and contrary to phosphatidylcholine, it is concentrated with phosphatidylserine in the cell membrane's inner leaflet. In the visualization, all enzymes that are dark green in colour are membrane-localized. The first pathway synthesizes phosphatidylethanolamine from ethanolamine via the Kennedy pathway. First, the cytosol-localized enzyme choline/ethanolamine kinase catalyzes the conversion of choline into phosphocholine. Second, choline-phosphate cytidylyltransferase, localized to the endoplasmic reticulum membrane, catalyzes the conversion of phosphocholine to CDP-choline. Last, choline/ethanolaminephosphotransferase catalyzes phosphatidylcholine biosynthesis from CDP-choline. It requires either magnesium or manganese ions as cofactors. Phosphatidylethanolamine is also synthesized from phosphatidylserine at the mitochondrial inner membrane by phosphatidylserine decarboxylase. Phosphatidylserine, itself, is synthesized using a base-exchange reaction with phosphatidylcholine. This reaction is catalyzed by phosphatidylserine synthase which is located in the endoplasmic reticulum membrane.

## Proteins
Phosphatidylserine synthase 1 (Ptdss1, Q99LH2); Ethanolamine-phosphate cytidylyltransferase (Pcyt2, Q922E4); Choline kinase alpha (Chka, O54804); Choline/ethanolaminephosphotransferase 1 (Cept1, Q8BGS7); Phosphatidylserine decarboxylase proenzyme, mitochondrial (Pisd, Q8BSF4)

## Metabolites
Adenosine diphosphate; Adenosine triphosphate; CDP-Ethanolamine; Carbon dioxide; Choline; Cytidine monophosphate; Cytidine triphosphate; DG(16:1(9Z)/22:5(7Z,10Z,13Z,16Z,19Z)/0:0); Ethanolamine; Hydrogen Ion; L-Serine; O-Phosphoethanolamine; PC(16:1(9Z)/22:5(7Z,10Z,13Z,16Z,19Z)); PE(16:1(9Z)/22:5(7Z,10Z,13Z,16Z,19Z)); PS(16:1(9Z)/22:5(7Z,10Z,13Z,16Z,19Z)); Pyrophosphate

## Reactions and transport
1. L-Serine + PC(16:1(9Z)/22:5(7Z,10Z,13Z,16Z,19Z)) => Choline + PS(16:1(9Z)/22:5(7Z,10Z,13Z,16Z,19Z)); catalysed by Phosphatidylserine synthase 1 (Ptdss1); EC 2.7.8.-
2. Transport: PS(16:1(9Z)/22:5(7Z,10Z,13Z,16Z,19Z)) [Endoplasmic Reticulum Membrane] => PS(16:1(9Z)/22:5(7Z,10Z,13Z,16Z,19Z)) [Mitochondrial Inner Membrane]
3. PS(16:1(9Z)/22:5(7Z,10Z,13Z,16Z,19Z)) => PE(16:1(9Z)/22:5(7Z,10Z,13Z,16Z,19Z)) + Carbon dioxide; catalysed by Phosphatidylserine decarboxylase proenzyme, mitochondrial (Pisd)
4. Transport: PE(16:1(9Z)/22:5(7Z,10Z,13Z,16Z,19Z)) [Endoplasmic Reticulum Membrane] => PE(16:1(9Z)/22:5(7Z,10Z,13Z,16Z,19Z)) [Mitochondrial Inner Membrane]
5. Ethanolamine + Adenosine triphosphate => Adenosine diphosphate + Hydrogen Ion + O-Phosphoethanolamine; catalysed by Choline kinase alpha (Chka); EC 2.7.1.82
6. Cytidine triphosphate + O-Phosphoethanolamine => CDP-Ethanolamine + Pyrophosphate; catalysed by Ethanolamine-phosphate cytidylyltransferase (Pcyt2); EC 2.7.7.14
7. DG(16:1(9Z)/22:5(7Z,10Z,13Z,16Z,19Z)/0:0) + CDP-Ethanolamine => Cytidine monophosphate + PE(16:1(9Z)/22:5(7Z,10Z,13Z,16Z,19Z)); catalysed by Choline/ethanolaminephosphotransferase 1 (Cept1)

## Linked pathways
Phosphatidylcholine Biosynthesis via PC(16:1(9Z)/22:5(7Z,10Z,13Z,16Z,19Z))

## References
PMID 19468303, PMID 15489334, PMID 15161093, PMID 21183079, PMID 10432300, PMID 16141072, PMID 6862014

Pathway: Phosphatidylethanolamine Biosynthesis PE(16:1(9Z)/22:5(7Z,10Z,13Z,16Z,19Z)) (SMP0071416, PW072432)